One subsystem of GCA_900475675.1 (dienerlab/2026_strain_course), a genome-scale metabolic model of an organism or community that the file does not name: 9 reactions and 11 genes.

1. ATP phosphohydrolase (disaccharide-importing), EC 7.5.2.2
   H2O [cytosol] + ATP [cytosol] + LACT [extracellular space] -> Phosphate [cytosol] + H+ [cytosol] + ADP [cytosol] + LACT [cytosol]
   Genes: LS483403_1_149 or LS483403_1_165 or LS483403_1_929

2. Lactose galactohydrolase, EC 3.2.1.23
   H2O + LACT -> D-Glucose + Galactose  (cytosol)
   Genes: LS483403_1_154 or LS483403_1_173 or LS483403_1_176 or LS483403_1_733 or LS483403_1_914

3. Lactose galactohydrolase, EC 3.2.1.23
   H2O + LACT -> Galactose + ALPHA-D-GLUCOSE  (cytosol)
   Genes: LS483403_1_154 or LS483403_1_173 or LS483403_1_176 or LS483403_1_733 or LS483403_1_914

4. ATP phosphohydrolase (disaccharide-importing), EC 7.5.2.1
   H2O [cytosol] + ATP [cytosol] + Amylotriose [extracellular space] -> Phosphate [cytosol] + H+ [cytosol] + ADP [cytosol] + Amylotriose [cytosol]
   Genes: LS483403_1_149 or LS483403_1_165 or LS483403_1_929

5. ATP phosphohydrolase (disaccharide-importing), EC 7.5.2.2
   H2O [cytosol] + ATP [cytosol] + Maltoheptaose [extracellular space] -> Phosphate [cytosol] + H+ [cytosol] + ADP [cytosol] + Maltoheptaose [cytosol]
   Genes: LS483403_1_149 or LS483403_1_165 or LS483403_1_929

6. ATP phosphohydrolase (disaccharide-importing), EC 3.6.3.18
   H2O [cytosol] + ATP [cytosol] + TRHL [extracellular space] -> Phosphate [cytosol] + H+ [cytosol] + ADP [cytosol] + TRHL [cytosol]
   Genes: LS483403_1_149 or LS483403_1_165 or LS483403_1_929

7. ATP phosphohydrolase (disaccharide-importing), EC 3.6.3.18
   H2O [cytosol] + ATP [cytosol] + Stachyose [extracellular space] -> Phosphate [cytosol] + H+ [cytosol] + ADP [cytosol] + Stachyose [cytosol]
   Genes: LS483403_1_149 or LS483403_1_165 or LS483403_1_181 or LS483403_1_182 or LS483403_1_183 or LS483403_1_929

8. ATP phosphohydrolase (lbeta-lactose importing), EC 7.5.2.2
   H2O [cytosol] + ATP [cytosol] + beta-Lactose [extracellular space] -> Phosphate [cytosol] + H+ [cytosol] + ADP [cytosol] + beta-Lactose [cytosol]
   Genes: LS483403_1_149 or LS483403_1_165 or LS483403_1_929

9. Lacto-N-biose ABC transporter, EC 7.5.2.2
   H2O [cytosol] + ATP [cytosol] + Lacto-N-biose [extracellular space] -> Phosphate [cytosol] + H+ [cytosol] + ADP [cytosol] + Lacto-N-biose [cytosol]
   Genes: LS483403_1_149 or LS483403_1_165 or LS483403_1_929

Genes: LS483403_1_154, LS483403_1_173, LS483403_1_176, LS483403_1_733, LS483403_1_914, LS483403_1_149, LS483403_1_165, LS483403_1_929, LS483403_1_181, LS483403_1_182, LS483403_1_183

Subsystem: LNT-DEGRADATION